Nucleotide salvage pathway in Staphylococcus lugdunensis HKU09 01
Subsystem of AGORA2 Staphylococcus lugdunensis HKU09 01, a genome-scale metabolic model of Staphylococcus lugdunensis HKU09 01, version 2.01. It holds 4 reactions and 4 genes.

- Adenine + 5-Phospho-alpha-D-ribose 1-diphosphate → AMP + Diphosphate in the cytosol. Adenine Phosphoribosyltransferase (EC 2.4.2.7, 2.4.2.8), encoded by g.3016.peg.867.
- Guanine + 5-Phospho-alpha-D-ribose 1-diphosphate → GMP + Diphosphate in the cytosol. Guanine Phosphoribosyltransferase (EC 2.4.2.22, 2.4.2.7, 2.4.2.8), encoded by g.3016.peg.1704.
- Hypoxanthine + 5-Phospho-alpha-D-ribose 1-diphosphate → IMP + Diphosphate in the cytosol. Hypoxanthine Phosphoribosyltransferase (Hypoxanthine) (EC 2.4.2.8), encoded by g.3016.peg.1704.
- 5-Phospho-alpha-D-ribose 1-diphosphate + uracil → Diphosphate + UMP in the cytosol. uracil phosphoribosyltransferase (EC 2.4.2.9), encoded by g.3016.peg.475 and (g.3016.peg.475 or g.3016.peg.2034).